Butanoate metabolism in Bacillus cereus AH820
Subsystem of AGORA2 Bacillus cereus AH820, a genome-scale metabolic model of Bacillus cereus AH820, version 2.01. It holds 13 reactions and 25 genes.

- Acetoacetyl-CoA + Acetate ⇌ Acetoacetate + Acetyl-CoA in the cytosol. Acetyl-CoA:acetoacetyl-CoA transferase, reversible (EC 2.8.3.8), encoded by BCAH820_RS11640 and BCAH820_RS11645. MetaNetX MNXR340.
- (R)-3-hydroxybutyrate + NAD+ ⇌ Acetoacetate + H+ + NADH in the cytosol. (R)-3-Hydroxybutanoate:NAD+ oxidoreductase (EC 1.1.1.30), encoded by BCAH820_RS20170 or WP_000258436.1. MetaNetX MNXR943.
- (R)-Acetoin + CoA + NAD+ ⇌ Acetaldehyde + Acetyl-CoA + H+ + NADH in the cytosol. acetoin dehydrogenase complex (EC 2.3.1.190), encoded by BCAH820_RS13905 and BCAH820_RS13920 and unknown gene and BCAH820_RS13915. MetaNetX MNXR9077.
- Acetate + Butanoyl-CoA ⇌ Acetyl-CoA + Butyrate in the cytosol. Acetyl-CoA:butyrate-CoA transferase, reversible (EC 2.8.3.8), encoded by BCAH820_RS11645 and BCAH820_RS11640. MetaNetX MNXR980.
- ATP + Butyrate ⇌ ADP + Butanoyl phosphate in the cytosol. Butyrate kinase, reversible (EC 2.7.2.7), encoded by BCAH820_RS20850 or WP_000115773.1. MetaNetX MNXR6040.
- (S)-2-Acetolactate + H+ → (R)-Acetoin + CO2 in the cytosol. acetolactate decarboxylase (EC 4.1.1.5), encoded by WP_000215036.1 or BCAH820_RS04835. MetaNetX MNXR79588.
- R R 2 3 Butanediol + NAD+ ⇌ (R)-Acetoin + H+ + NADH in the cytosol. R R butanediol dehydrogenase (EC 1.1.1.4), encoded by BCAH820_RS03690. MetaNetX MNXR79587.
- Glutaconoyl-CoA ⇌ crotonoyl-CoA(4-) + CO2 in the cytosol. Glutaconyl-1-CoA carboxy-lyase, encoded by WP_041185067.1.
- crotonoyl-CoA(4-) + H+ + NADH ⇌ Butanoyl-CoA + NAD+ in the cytosol. acyl-CoA dehydrogenase (butanoyl-CoA) (EC 1.3.8.1), encoded by BCAH820_RS27025 or BCAH820_RS15540 or BCAH820_RS11915 or BCAH820_RS27020 or BCAH820_RS25485. MetaNetX MNXR410.
- Butanoyl-CoA + FAD → crotonoyl-CoA(4-) + FADH2 in the cytosol. acyl-CoA dehydrogenase (butanoyl-CoA), encoded by BCAH820_RS12845.
- Hydroxymethylglutaryl-CoA → Acetoacetate + Acetyl-CoA in the cytosol. Hydroxymethylglutaryl-CoA lyase (EC 4.1.3.4), encoded by BCAH820_RS12860 or WP_000775424.1. MetaNetX MNXR2984.
- Acetoacetyl-CoA + H+ + NADPH → (S)-3-hydroxybutanoyl-CoA(4-) + NADP+ in the cytosol. acetoacetyl-CoA reductase reversible, encoded by (WP_000538868.1 or WP_000236684.1 or BCAH820_RS15225 or BCAH820_RS27030) or (BCAH820_RS15225 or BCAH820_RS27030 or WP_000538868.1 or WP_000236684.1).
- (S,S)-2,3-Butanediol + NAD+ ⇌ (S)-Acetoin + H+ + NADH in the cytosol. (S,S)-Butane-2,3-diol:NAD+ oxidoreductase (EC 1.1.1.76), encoded by BCAH820_RS03690. MetaNetX MNXR7182.